Model Exported from COBRA Toolbox (emilpaulitz/PCM): sulfur assimilation
Organism: Arabidopsis thaliana
3 reactions and 5 genes.

reaction | equation | compartment | EC | gene rule | PMID
APSR_h: APS reductase | 2 Glutathione + Adenosine 5-phosphosulfate => Adenosine 5-monophosphate + 2 H+, proton + Sulfite + Glutathione disulfide | chloroplast | 1.8.4.9 | EPI10_011988 | -
ATPSL_h: ATP sulfurylase | Adenosine 5-triphosphate + Sulfate + H+, proton => Diphosphate, Pyrophosphate + Adenosine 5-phosphosulfate | chloroplast | 2.7.7.4 | EPI10_017665 or lcl_SMMG02000012.1_prot_KAA3454558.1_256 | -
SO3R_h: SO3 reductase | 7 H+, proton + Sulfite + 6 Reduced ferredoxin => 3 H2O, water + 6 Oxidized ferredoxin + Hydrosulfide | chloroplast | 1.8.7.1 | EPI10_013460 or lcl_SMMG02000010.1_prot_KAA3458910.1_631 | -